Streptomycin biosynthesis in Paraeggerthella hongkongensis
Subsystem of 230658.4 (emmamglass/ProbioticsAndWomensHealth), a genome-scale metabolic model of Paraeggerthella hongkongensis. It holds 6 reactions and 6 genes.
The model file names no subsystems; reactions are grouped by the subsystem or pathway that their identifiers have in BiGG, VMH, KEGG or MetaCyc, so a group may be only a fragment of its pathway.
Identifiers like ele:Elen_2151 are KEGG genes, often of other species, which seem to stand in for this genome's matching genes.

1. Hexokinase, EC 2.7.1.1, 2.7.1.2
   D-Glucose + ATP ⇌ D-glucose-6-phosphate + ADP + H+  (cytosol)
   Genes: ele:Elen_2151

2. Dttp:Alpha-D-Glucose-1-Phosphate Thymidylyltransferase, EC 2.7.7.24
   TTP + Glucose-1-phosphate ⇌ PPi + dTDPglucose  (cytosol)
   Genes: ele:Elen_2049

3. Dtdp-Glucose 4,6-Dehydratase, EC 4.2.1.46
   dTDPglucose → H2O + dTDP-4-oxo-6-deoxy-D-glucose  (cytosol)
   Genes: ele:Elen_2044

4. dTDP-4-dehydro-6-deoxy-D-glucose 3,5-epimerase, EC 5.1.3.13
   dTDP-4-oxo-6-deoxy-D-glucose ⇌ dTDP-4-oxo-L-rhamnose  (cytosol)
   Genes: ddt:AAY81_04505

5. Dtdp-4-Dehydrorhamnose Reductase, EC 1.1.1.133
   dTDP-4-oxo-L-rhamnose + NADPH + H+ ⇌ dTDP-rhamnose + NADP  (cytosol)
   Genes: eyy:EGYY_09210

6. myo-Inositol:NAD+ 2-oxidoreductase, EC 1.1.1.18
   L-Inositol + NAD ⇌ 2-Inosose + NADH + H+  (cytosol)
   Genes: muh:HYN43_022425